panAtopobium_vaginae (korem-lab/pymgpipe): Pentose and glucuronate interconversions
Organism: an organism or community that the file does not name
3 reactions.

- D-ribulose 5-phosphate(2-) <=> D-Arabinose 5-phosphate in the cytosol. arabinose-5-phosphate isomerase (EC 5.3.1.13), no gene assigned.
- L-arabinitol + NADP+ <=> L-arabinose + H+ + NADPH in the cytosol. L-arabinitol:NADP oxidoreductase, no gene assigned.
- L-Ribulose 5-phosphate <=> D-xylulose 5-phosphate(2-) in the cytosol. L-ribulose-phosphate 4-epimerase (EC 5.1.3.4), no gene assigned.